Ribosome - Xanthomonas citri pv. citri NT17
KEGG pathway xcn03010
Organism: Xanthomonas citri pv. citri NT17 (Prokaryotes > Bacteria > other Gammaproteobacteria > Xanthomonas)
Derived from the reference map by orthology, which does not show that the pathway is active here.
Class: Genetic Information Processing > Translation

Genes
* J169_02467: SSU ribosomal protein S1P [K02945]
* J169_01564: SSU ribosomal protein S2P [K02967]
* J169_01101: SSU ribosomal protein S3P [K02982]
* J169_01118: SSU ribosomal protein S4P [K02986]
* J169_01112: SSU ribosomal protein S5P [K02988]
* J169_01771: SSU ribosomal protein S6P [K02990]
* J169_01091: SSU ribosomal protein S7P [K02992]
* J169_01109: SSU ribosomal protein S8P [K02994]
* J169_00607: SSU ribosomal protein S9P [K02996]
* J169_01094: SSU ribosomal protein S10P [K02946]
* J169_01117: SSU ribosomal protein S11P [K02948]
* J169_01090: SSU ribosomal protein S12P [K02950]
* J169_01116: SSU ribosomal protein S13P [K02952]
* J169_01108: SSU ribosomal protein S14P [K02954]
* J169_02862: SSU ribosomal protein S15P [K02956]
* J169_01430: SSU ribosomal protein S16P [K02959]
* J169_01104: SSU ribosomal protein S17P [K02961]
* J169_01772: SSU ribosomal protein S18P [K02963]
* J169_01099: SSU ribosomal protein S19P [K02965]
* J169_01389: SSU ribosomal protein S20P [K02968]
* J169_04048: SSU ribosomal protein S21P [K02970]
* J169_01084: LSU ribosomal protein L1P [K02863]
* J169_01098: LSU ribosomal protein L2P [K02886]
* J169_01095: LSU ribosomal protein L3P [K02906]
* J169_01096: LSU ribosomal protein L4P [K02926]
* J169_01107: LSU ribosomal protein L5P [K02931]
* J169_01110: LSU ribosomal protein L6P [K02933]
* J169_01086: LSU ribosomal protein L12P [K02935]
* J169_01773: LSU ribosomal protein L9P [K02939]
* J169_01085: LSU ribosomal protein L10P [K02864]
* J169_01083: LSU ribosomal protein L11P [K02867]
* J169_00606: LSU ribosomal protein L13P [K02871]
* J169_01105: LSU ribosomal protein L14P [K02874]
* J169_01114: LSU ribosomal protein L15P [K02876]
* J169_01102: LSU ribosomal protein L16P [K02878]
* J169_01120: LSU ribosomal protein L17P [K02879]
* J169_01111: LSU ribosomal protein L18P [K02881]
* J169_01433: LSU ribosomal protein L19P [K02884]
* J169_02769: LSU ribosomal protein L20P [K02887]
* J169_01386: LSU ribosomal protein L21P [K02888]
* J169_01100: LSU ribosomal protein L22P [K02890]
* J169_01097: LSU ribosomal protein L23P [K02892]
* J169_01106: LSU ribosomal protein L24P [K02895]
* J169_01073: LSU ribosomal protein L25P [K02897]
* J169_01387: LSU ribosomal protein L27P [K02899]
* J169_04334: LSU ribosomal protein L28P [K02902]
* J169_01103: LSU ribosomal protein L29P [K02904]
* J169_01113: LSU ribosomal protein L30P [K02907]
* J169_03572: LSU ribosomal protein L31P [K02909]
* J169_01253: LSU ribosomal protein L32P [K02911]
* J169_04333: LSU ribosomal protein L33P [K02913]
* J169_04556: LSU ribosomal protein L34P [K02914]
* J169_02770: LSU ribosomal protein L35P [K02916]
* J169_02469: LSU ribosomal protein L36P [K02919]
* J169_04072: 16S ribosomal RNA [K01977]
* J169_04470: 16S ribosomal RNA [K01977]
* J169_04068: 23S ribosomal RNA [K01980]
* J169_04466: 23S ribosomal RNA [K01980]
* J169_04067: 5S ribosomal RNA [K01985]
* J169_04465: 5S ribosomal RNA [K01985]
